One subsystem of 1352.14893 (emmamglass/ProbioticsAndWomensHealth), a genome-scale metabolic model of an organism or community that the file does not name: 3 reactions and 2 genes.
The model file names no subsystems; reactions are grouped by the subsystem or pathway that their identifiers have in BiGG, VMH, KEGG or MetaCyc, so a group may be only a fragment of its pathway.
Identifiers like efc:EFAU004_01302 are KEGG genes, often of other species, which seem to stand in for this genome's matching genes.

- 2-Hydroxy-5-methyl-cis,cis-muconate <-> 2-Oxo-5-methyl-cis-muconate in the cytosol. 2-Hydroxy-5-Methyl-Cis,Cis-Muconate 2-Oxo-5-Methyl-Cis-Muconate Isomerase (EC 5.3.2.-), encoded by efc:EFAU004_01302.
- 4-Methylcatechol + O2 -> 2-Hydroxy-5-methyl-cis,cis-muconic semialdehyde + H+ in the cytosol. 4-Methylcatechol:oxygen 2,3-oxidoreductase(decyclizing) (EC 1.13.11.2), encoded by efc:EFAU004_02325.
- 3-Methylcatechol + O2 -> 2-Hydroxy-6-oxo-hept-2,4-dienoate + H+ in the cytosol. 3-Methylcatechol:oxygen 2,3-oxidoreductase(decyclizing) (EC 1.13.11.2), encoded by efc:EFAU004_02325.

Subsystem: Xylene degradation